A KEGG organism pathway
Organism: Staphylococcus aureus subsp. aureus CN1 (CA-MRSA) (Prokaryotes > Bacteria > Bacilli > Staphylococcus)
The steps and any description are KEGG's general ones. This genome's genes are matched to them by orthology.

## Reaction sequence 1
1) Nitrate <=> Nitrite. Nitrite + Acceptor + H2O <=> Nitrate + Reduced acceptor (R00798, EC 1.7.99.-). Catalysed by nitrate reductase / nitrite oxidoreductase, alpha subunit: SAKOR_02375; nitrate reductase / nitrite oxidoreductase, beta subunit: SAKOR_02374; nitrate reductase gamma subunit: SAKOR_02372.
2) Nitrite => Ammonia. Ammonia + 3 NAD+ + 2 H2O <=> Nitrite + 3 NADH + 3 H+ (R00787, EC 1.7.1.4). Catalysed by nitrite reductase [NAD(P)H] small subunit: SAKOR_02377; nitrite reductase [NAD(P)H] large subunit: SAKOR_02378. Alternatively: Ammonia + 3 NADP+ + 2 H2O <=> Nitrite + 3 NADPH + 3 H+ (R00789, EC 1.7.1.4). Catalysed by nitrite reductase [NAD(P)H] small subunit: SAKOR_02377; nitrite reductase [NAD(P)H] large subunit: SAKOR_02378.

## Further reactions
Nitrate => Nitrite. Nitrate + Hydroquinone <=> Nitrite + Quinone + H2O (R09497, EC 1.7.5.1). Catalysed by nitrate reductase / nitrite oxidoreductase, alpha subunit: SAKOR_02375; nitrate reductase / nitrite oxidoreductase, beta subunit: SAKOR_02374; nitrate reductase gamma subunit: SAKOR_02372.
Carbamoyl phosphate => Carbamate. ATP + Carbamate <=> ADP + Carbamoyl phosphate (R01395, EC 2.7.2.2). Catalysed by carbamate kinase: SAKOR_01091, SAKOR_02632.
Ammonia => L-Glutamine. ATP + L-Glutamate + Ammonia <=> ADP + Orthophosphate + L-Glutamine (R00253, EC 6.3.1.2). Catalysed by glutamine synthetase: SAKOR_01236.
L-Glutamate <=> Ammonia. L-Glutamate + NAD+ + H2O <=> 2-Oxoglutarate + Ammonia + NADH + H+ (R00243, EC 1.4.1.2). Catalysed by glutamate dehydrogenase: SAKOR_00870.
L-Glutamate <=> Ammonia. L-Glutamate + NADP+ + H2O <=> 2-Oxoglutarate + Ammonia + NADPH + H+ (R00248, EC 1.4.1.13). Catalysed by glutamate synthase (NADPH) large chain: SAKOR_00455; glutamate synthase (NADPH) small chain: SAKOR_00456.
L-Glutamine => L-Glutamate. 2 L-Glutamate + NADP+ <=> L-Glutamine + 2-Oxoglutarate + NADPH + H+ (R00114, EC 1.4.1.13). Catalysed by glutamate synthase (NADPH) large chain: SAKOR_00455; glutamate synthase (NADPH) small chain: SAKOR_00456.
2-Nitropropane => Nitrite. Ethylnitronate + Oxygen + Reduced FMN <=> Acetaldehyde + Nitrite + FMN + H2O (R00025, EC 1.13.12.16). Catalysed by nitronate monooxygenase: SAKOR_00832.

This pathway is Nitrogen metabolism - Staphylococcus aureus subsp. aureus CN1 (CA-MRSA).
KEGG pathway saun00910
Class: Metabolism > Energy metabolism
